2-carboxy-1,4-naphthoquinol biosynthesis in an organism or community that the file does not name
Subsystem of BO (cumbof/muODE), a genome-scale metabolic model of an organism or community that the file does not name. It holds 6 reactions and 4 genes.

reaction | equation | compartment | EC | gene rule | PMID
rxn04675_c0: menaquinone biosynthesis protein-related | H+ + 2-Oxoglutarate + Isochorismate => CO2 + Pyruvate + SHCHC | cytosol | 2.2.1.9 | - | -
rxn02832_c0: (1R,6R)-6-hydroxy-2-succinylcyclohexa-2,4-diene-1-carboxylate hydrolyase (2-succinylbenzoate-forming) | SHCHC => H2O + Succinylbenzoate | cytosol | 4.2.1.113 | CP012938_1_4856 | -
rxn02831_c0: O-Succinylbenzoate:CoA ligase (AMP-forming) | ATP + CoA + Succinylbenzoate => H+ + AMP + PPi + Succinylbenzoyl-CoA | cytosol | 6.2.1.26 | CP012938_1_2779 | -
rxn02898_c0: O-Succinylbenzoyl-CoA 1,4-dihydroxy-2-naphthoate-lyase | Succinylbenzoyl-CoA => CoA + 1-4-Dihydroxy-2-naphthoate | cytosol | 4.1.3.36 | CP012938_1_4855 | -
rxn05024_c0: 4-(2-carboxyphenyl)-4-oxobutanoyl-CoA dehydratase (cyclizing) | H+ + Succinylbenzoyl-CoA => H2O + 1,4-Dihydroxy-2-naphthoyl-CoA | cytosol | 4.1.3.36 | CP012938_1_4855 | -
rxn11702_c0: 2-succinyl-5-enolpyruvyl-6-hydroxy-3-cyclohexene-1-carboxylate synthase | H+ + 2-Oxoglutarate + Isochorismate => CO2 + 2-Succinyl-5-enolpyruvyl-6-hydroxy-3-cyclohexene-1-carboxylate | cytosol | 2.2.1.9 | CP012938_1_4854 | -

Genes: CP012938_1_2779, CP012938_1_4856, CP012938_1_4855, CP012938_1_4854